ModelinRefCondition_sqdg182_9_12_c (bgoli/cbmpy-dev): Transport
Organism: an organism or community that the file does not name
35 reactions.
The model file names no subsystems; reactions are grouped by the subsystem or pathway that their identifiers have in BiGG, VMH, KEGG or MetaCyc, so a group may be only a fragment of its pathway.

- Ethanol [periplasm] <-> Ethanol [cytosol]. ETOHtpp, no gene assigned.
- H+ [periplasm] + D-Fructose [periplasm] -> H+ [cytosol] + D-Fructose [cytosol]. D-fructose transport in via proton symport (periplasm), no gene assigned.
- ATP [cytosol] + H2O [cytosol] + Sucrose [periplasm] -> ADP [cytosol] + H+ [cytosol] + Phosphate [cytosol] + Sucrose [cytosol]. sucrose ABC transporter (periplasm), no gene assigned.
- H+ [periplasm] + Pyruvate [periplasm] <-> H+ [cytosol] + Pyruvate [cytosol]. pyruvate transport via diffusion (periplasm to cytosol), no gene assigned.
- H+ [periplasm] + Spermidine [periplasm] -> H+ [cytosol] + Spermidine [cytosol]. spermidine transport in via proton symport, no gene assigned.
- H+ [periplasm] + 2-Oxoglutarate [periplasm] <-> H+ [cytosol] + 2-Oxoglutarate [cytosol]. alpha-ketoglutarate transport via diffusion (periplasm to cytosol), no gene assigned.
- ATP [cytosol] + H2O [cytosol] + Co2+ [periplasm] -> ADP [cytosol] + H+ [cytosol] + Phosphate [cytosol] + Co2+ [cytosol]. Cobalt (Co+2) ABC transporter (periplasm), no gene assigned.
- H2O [cytosol] + L-Arginine [cytosol] + FAD [cytosol] -> Ammonium [cytosol] + 5-Guanidino-2-oxopentanoate [cytosol] + FADH2 [extracellular space]. ARGDH, no gene assigned.
- Photon [extracellular space] <-> Photon [periplasm]. Photon transport ext, no gene assigned.
- Photon [periplasm] <-> Photon [cytosol]. Photon transport pp, no gene assigned.
- ATP [cytosol] + H2O [cytosol] + Cu2+ [periplasm] -> ADP [cytosol] + H+ [cytosol] + Phosphate [cytosol] + Cu2+ [cytosol]. Copper (Cu+2) ABC transporter (periplasm), no gene assigned.
- ATP [cytosol] + H2O [cytosol] + Cu2+ [cytosol] -> ADP [cytosol] + H+ [cytosol] + Phosphate [cytosol] + Cu2+ [thylakoid lumen]. Copper (Cu+2) ABC transporter (periplasm) (EC 3.6.3, 3.6.3.4), no gene assigned.
- 3 H+ [cytosol] + H2O [cytosol] + NADPH [cytosol] + Plastoquinone [thylakoid lumen] + CO2 [periplasm] -> NADP+ [cytosol] + Bicarbonate [cytosol] + 3 H+ [thylakoid lumen] + Plastoquinol [thylakoid lumen]. Active co2 transporter facilitator (tilacoide), no gene assigned.
- H+ [periplasm] + Succinate [periplasm] <-> H+ [cytosol] + Succinate [cytosol]. succinate transport via diffusion (periplasm to cytosol), no gene assigned.
- Plastoquinone [periplasm] + FADH2 [extracellular space] -> Plastoquinol [periplasm] + FAD [cytosol]. SUCD2pp, no gene assigned.
- ATP [cytosol] + H2O [cytosol] + Glycine [periplasm] -> ADP [cytosol] + H+ [cytosol] + Phosphate [cytosol] + Glycine [cytosol]. glycine transport via ABC system, no gene assigned.
- 2-(beta-D-Glucosyl)-sn-glycerol [extracellular space] <-> 2-(beta-D-Glucosyl)-sn-glycerol [periplasm]. Glucosylglycerol transport via diffusion (extracellular to periplasm), no gene assigned.
- ATP [cytosol] + H2O [cytosol] + 2-(beta-D-Glucosyl)-sn-glycerol [periplasm] -> ADP [cytosol] + H+ [cytosol] + Phosphate [cytosol] + 2-(beta-D-Glucosyl)-sn-glycerol [cytosol]. Glucosylglycerol ABC transporter (periplasm), no gene assigned.
- H+ [periplasm] + Citrate [periplasm] <-> H+ [cytosol] + Citrate [cytosol]. pyruvate transport via diffusion (periplasm to cytosol), no gene assigned.
- Plastoquinone [thylakoid lumen] + FADH2 [extracellular space] -> Plastoquinol [thylakoid lumen] + FAD [cytosol]. SUCD2u, no gene assigned.
- nickel [extracellular space] <-> nickel [periplasm]. Ni (Ni+2) transport via diffusion (extracellular to periplasm), no gene assigned.
- ATP [cytosol] + H2O [cytosol] + nickel [periplasm] -> ADP [cytosol] + H+ [cytosol] + Phosphate [cytosol] + nickel [cytosol]. Nickle (Ni+2) ABC transporter (periplasm), no gene assigned.
- ATP [cytosol] + H2O [cytosol] + L-Serine [periplasm] -> ADP [cytosol] + H+ [cytosol] + Phosphate [cytosol] + L-Serine [cytosol]. L-serine transport via ABC system (periplasm), no gene assigned.
- H+ [cytosol] + NADH [cytosol] + Plastoquinone [periplasm] -> NAD+ [cytosol] + Plastoquinol [periplasm]. NDH2_pp, no gene assigned.
- H+ [periplasm] + L-Malate [periplasm] <-> H+ [cytosol] + L-Malate [cytosol]. Malate transport via diffusion (periplasm to cytosol), no gene assigned.
- potassium [extracellular space] <-> potassium [periplasm]. Potasium transport via diffusion (extracellular to periplasm), no gene assigned.
- H+ [periplasm] + potassium [periplasm] -> H+ [cytosol] + potassium [cytosol]. Potasium ireversible transport (periplasm), no gene assigned.
- H+ [periplasm] + L-Glutamate [periplasm] -> H+ [cytosol] + L-Glutamate [cytosol]. TRAP system glutamate simport (periplasm), no gene assigned.
- H+ [periplasm] + Fumarate [periplasm] <-> H+ [cytosol] + Fumarate [cytosol]. fumarate transport via diffusion (periplasm to cytosol), no gene assigned.
- 3 H+ [cytosol] + H2O [cytosol] + NADPH [cytosol] + Plastoquinone [periplasm] + CO2 [periplasm] -> NADP+ [cytosol] + Bicarbonate [cytosol] + 3 H+ [periplasm] + Plastoquinol [periplasm]. Active co2 transporter facilitator (periplasm), no gene assigned.
- O2 [periplasm] <-> O2 [cytosol]. O2 transport (diffusion), pp, no gene assigned.
- Peptidoglycan subunit of Synechocystis sp. PCC8603 [periplasm] + 0.83 ATP [cytosol] + 0.83 H2O [cytosol] -> 0.83 ADP [cytosol] + 0.83 Phosphate [cytosol] + 0.83 H+ [cytosol] + Biomass Peptidoglycan [periplasm]. BiomassPept, no gene assigned.
- butane-2,3-diol [extracellular space] <-> butane-2,3-diol [periplasm]. 23DBtex, no gene assigned.
- butane-2,3-diol [periplasm] <-> butane-2,3-diol [cytosol]. 23DBtpp, no gene assigned.
- ATP [cytosol] + H2O [cytosol] + Fe3+ [periplasm] -> ADP [cytosol] + H+ [cytosol] + Phosphate [cytosol] + Fe3+ [cytosol]. iron (III) transport via ABC system (EC 3.6.3.30), no gene assigned.